C_beijerinckii_791 (DriesClose/Validation-PaRMMoSaHN): TCA cycle VIII (Chlamydia)
Organism: an organism or community that the file does not name
16 reactions and 17 genes.

reaction | equation | compartment | EC | gene rule | PMID
rxn00260_c0: L-Aspartate:2-oxoglutarate aminotransferase | 2-Oxoglutarate + L-Aspartate <=> L-Glutamate + Oxaloacetate | cytosol | 2.6.1.1 | HFBJIN_09260 or HFBJIN_21080 or HFBJIN_22180 | -
rxn00493_c0: L-Phenylalanine:2-oxoglutarate aminotransferase | 2-Oxoglutarate + L-Phenylalanine <=> L-Glutamate + Phenylpyruvate | cytosol | 2.6.1.1, 2.6.1.57, 2.6.1.27 | HFBJIN_09260 or HFBJIN_21080 or HFBJIN_22180 | -
rxn00527_c0: L-Tyrosine:2-oxoglutarate aminotransferase | 2-Oxoglutarate + L-Tyrosine <=> L-Glutamate + p-hydroxyphenylpyruvate | cytosol | 2.6.1.1 | HFBJIN_09260 or HFBJIN_21080 or HFBJIN_22180 | -
rxn00647_c0: L-Cysteine:2-oxoglutarate aminotransferase | 2-Oxoglutarate + L-Cysteine <=> L-Glutamate + Mercaptopyruvate | cytosol | 2.6.1.1 | HFBJIN_04210 or HFBJIN_09260 or HFBJIN_21080 or HFBJIN_22180 | -
rxn01757_c0: L-Cysteate:2-oxoglutarate aminotransferase | 2-Oxoglutarate + L-Cysteate <=> L-Glutamate + 3-Sulfopyruvate | cytosol | 2.6.1.1 | HFBJIN_09260 or HFBJIN_21080 or HFBJIN_22180 | -
rxn01906_c0: 3-Sulfino-L-alanine:2-oxoglutarate aminotransferase | 2-Oxoglutarate + 3-Sulfinoalanine <=> L-Glutamate + 3-Sulfinopyruvate | cytosol | 2.6.1.1 | HFBJIN_09260 or HFBJIN_21080 or HFBJIN_22180 | -
rxn15507_c0: L-erythro-4-Hydroxyglutamate:2-oxoglutarate aminotransferase | 2-Oxoglutarate + (2S,4R)-2-amino-4-hydroxypentanedioate <=> L-Glutamate + (2R)-2-hydroxy-4-oxopentanedioate | cytosol | 2.6.1.1 | HFBJIN_09260 or HFBJIN_21080 or HFBJIN_22180 | -
rxn00799_c0: (S)-malate hydro-lyase (fumarate-forming) | L-Malate <=> H2O + Fumarate | cytosol | 4.2.1.2 | HFBJIN_12180 or HFBJIN_16740 or HFBJIN_16900 | -
rxn08527_c0: fumarate reductase | Fumarate + Menaquinol 8 => Succinate + Menaquinone 8 | cytosol | 1.3.5.4 | HFBJIN_04425 and (HFBJIN_10700 or HFBJIN_10705) and HFBJIN_19330 and HFBJIN_21305 | -
rxn00285_c0: Succinate:CoA ligase (ADP-forming) | ATP + CoA + Succinate <=> Phosphate + ADP + Succinyl-CoA | cytosol | 6.2.1.5 | (HFBJIN_13680 or HFBJIN_15120 or HFBJIN_19625) and (HFBJIN_15125 or HFBJIN_19620) | -
rxn09272_c0: fumarate reductase complex (i.e. FRD, involved in anaerobic respiration, repressed in aerobic respiration) | Succinate + Ubiquinone-8 => Fumarate + Ubiquinol-8 | cytosol | 1.3.5.1 | HFBJIN_04425 | -
rxn08528_c0: fumarate reductase | Fumarate + 2-Demethylmenaquinol 8 => Succinate + 2-Demethylmenaquinone 8 | cytosol | 1.3.5.4 | HFBJIN_04425 and (HFBJIN_10700 or HFBJIN_10705) and HFBJIN_19330 and HFBJIN_21305 | -
rxn09417_c0: Succinic dehydrogenase | Succinate + Ubiquinone-6 => Fumarate + Ubiquinol-6 | cytosol | 1.3.5.1 | HFBJIN_04425 | -
rxn13706_c0: succinate dehydrogenase (menaquinol 7:0 proton) | Fumarate [cytosol] + mql7 [extracellular space] <=> Succinate [cytosol] + Menaquinone 7 [extracellular space] | several | 1.3.5.4 | HFBJIN_04425 and (HFBJIN_10700 or HFBJIN_10705) and HFBJIN_19330 and HFBJIN_21305 | -
rxn13707_c0: succinate dehydrogenase (methylmenaquinol 7: 0proton) | Fumarate [cytosol] + methymenaquinol 7 [extracellular space] => Succinate [cytosol] + methylmenaquinone 7 [extracellular space] | several | 1.3.5.4 | HFBJIN_04425 and (HFBJIN_10700 or HFBJIN_10705) and HFBJIN_19330 and HFBJIN_21305 | -
rxn01731_c0: Itaconate:CoA ligase (ADP-forming) | H+ + ATP + CoA + Itaconate <=> Phosphate + ADP + Itaconyl-CoA | cytosol | 6.2.1.5 | (HFBJIN_13680 or HFBJIN_15120 or HFBJIN_19625) and (HFBJIN_15125 or HFBJIN_19620) | -